Vitamins and Cofactor Biosynthesis in an organism or community that the file does not name
Subsystem of SRR9220524.asm1 (Gibbons-Lab/2021_microbiome_course_data), a genome-scale metabolic model of an organism or community that the file does not name. It holds 6 reactions and 2 genes.
The model file names no subsystems; reactions are grouped by the subsystem or pathway that their identifiers have in BiGG, VMH, KEGG or MetaCyc, so a group may be only a fragment of its pathway.

- Adenosyl-cobyric acid + 1-Aminopropan-2-ol + ATP => Adenosyl cobinamide + ADP + H+ + Phosphate in the cytosol. Adenosylcobinamide-phosphate synthase (EC 6.3.1.10), no gene assigned. KEGG R07302; MetaNetX MNXR95438.
- 4-Amino-5-hydroxymethyl-2-methylpyrimidine + CTP => 4-Amino-2-methyl-5-phosphomethylpyrimidine + CDP + H+ in the cytosol. Hydroxymethylpyrimidine kinase (CTP), encoded by k141_9_8. MetaNetX MNXR143165.
- 4-Amino-5-hydroxymethyl-2-methylpyrimidine + UTP => 4-Amino-2-methyl-5-phosphomethylpyrimidine + H+ + UDP in the cytosol. Hydroxymethylpyrimidine kinase (UTP), encoded by k141_9_8. MetaNetX MNXR143166.
- 4-Amino-5-hydroxymethyl-2-methylpyrimidine + GTP => 4-Amino-2-methyl-5-phosphomethylpyrimidine + GDP + H+ in the cytosol. Hydroxymethylpyrimidine kinase (GTP), encoded by k141_9_8. MetaNetX MNXR143167.
- D-4'-Phosphopantothenate + CTP + L-Cysteine => N-((R)-4-Phosphopantothenoyl)-L-cysteine + CDP + H+ + Phosphate in the cytosol. Phosphopantothenate-cysteine ligase (EC 6.3.2.5), encoded by k141_59_22. MetaNetX MNXR103118.
- FADH2 + H+ + 5,10-Methylenetetrahydrofolate => 5-Methyltetrahydrofolate + FAD in the cytosol. 5,10-methylenetetrahydrofolate reductase (FADH2) (EC 1.7.99.5), no gene assigned. MetaNetX MNXR101753.